Path2Models BMID000000141415: Phenylalanine metabolism
Organism: Vibrio harveyi (strain ATCC BAA-1116 / BB120)
20 reactions and 23 genes.
The model assigns no subsystems; reactions are grouped by the KEGG pathway of their KEGG reaction, so a group may be only a fragment of its pathway. Arrows are two-way because the pipeline did not curate directions.

reaction | equation | compartment | EC | gene rule | PMID
L-Phenylalanine:2-oxoglutarate aminotransferase | 2-oxoglutarate + L-phenylalanine ⇌ keto-phenylpyruvate + L-glutamate | intracellular | 2.6.1.1, 2.6.1.24, 2.6.1.42, 2.6.1.5, 2.6.1.57, 2.6.1.58, 2.6.1.60, 2.6.1.7, 2.6.1.9 | VIBHAR_01890 or VIBHAR_01832 or VIBHAR_05719 or MetaCyc_GJCH_4705_MONOMER or MetaCyc_GJCH_1880_MONOMER | -
Phenylpyruvate:oxygen oxidoreductase (hydroxylating,decarboxylating) | CO(2) + (2-hydroxyphenyl)acetate ⇌ keto-phenylpyruvate + dioxygen | intracellular | 1.13.11.27 | VIBHAR_02177 or MetaCyc_GJCH_2167_MONOMER | -
L-Phenylalanine,tetrahydrobiopterin:oxygen oxidoreductase (4-hydroxylating) | 5,6,7,8-tetrahydrobiopterin + dioxygen + L-phenylalanine ⇌ H2O + D-erythro-7,8-dihydrobiopterin + L-tyrosine zwitterion | intracellular | 1.14.16.1 | VIBHAR_05421 | -
L-Phenylalanine:oxygen 2-oxidoreductase (decarboxylating) | dioxygen + L-phenylalanine ⇌ CO(2) + 2-phenylacetamide | intracellular | 1.11.1.21, 1.11.1.7 | VIBHAR_01773 | -
L-Phenylalanine:oxygen oxidoreductase (deaminating) | H2O + dioxygen + L-phenylalanine ⇌ NH4(+) + keto-phenylpyruvate + hydrogen peroxide | intracellular | 1.4.3.2 | VIBHAR_01832 or VIBHAR_01890 or VIBHAR_05719 | -
L-phenylalanine:NAD+ oxidoreductase (deaminating) | H2O + NAD(+) + L-phenylalanine ⇌ H(+) + NADH(2-) + NH4(+) + keto-phenylpyruvate | intracellular | 1.4.1.20, 1.4.1.9 | VIBHAR_01832 or VIBHAR_01890 or VIBHAR_05719 | -
acetaldehyde:NAD+ oxidoreductase (CoA-acetylating) | H(+) + NADH(2-) + acetyl-CoA(4-) ⇌ CoA + acetaldehyde + NAD(+) | intracellular | 1.2.1.10 | VIBHAR_03018 or MetaCyc_GJCH_4620_MONOMER | -
4-hydroxy-2-oxopentanoate pyruvate-lyase (acetaldehyde-forming) | pyruvate + acetaldehyde ⇌ 4-hydroxy-2-oxopentanoate | intracellular | 4.1.3.39 | - | -
R02601 | H2O + 2-Hydroxy-2,4-pentadienoate ⇌ 4-hydroxy-2-oxopentanoate | intracellular | 4.2.1.-, 4.2.1.80 | MetaCyc_GJCH_2169_MONOMER | -
(S)-3-hydroxyacyl-CoA:NAD+ oxidoreductase | H(+) + NADH(2-) + 3-oxoadipyl-CoA(5-) ⇌ 3-hydroxyadipyl-CoA + NAD(+) | intracellular | 1.1.1.157, 1.1.1.35 | VIBHAR_00460 or VIBHAR_03120 | -
(3S)-3-hydroxyacyl-CoA hydro-lyase | H2O + 2,3-didehydroadipoyl-CoA ⇌ 3-hydroxyadipyl-CoA | intracellular | 4.2.1.17 | VIBHAR_00460 or VIBHAR_03120 | -
Phenylethylalcohol:NAD+ oxidoreductase | H(+) + NADH(2-) + phenylacetaldehyde ⇌ 2-phenylethanol + NAD(+) | intracellular | 1.1.1.1, 1.1.1.90 | MetaCyc_GJCH_4398_MONOMER or MetaCyc_GJCH_451_MONOMER or MetaCyc_GJCH_2624_MONOMER or MetaCyc_GJCH_3008_MONOMER | -
L-phenylalanine:pyruvate aminotransferase | pyruvate + L-phenylalanine ⇌ keto-phenylpyruvate + L-alanine zwitterion | intracellular | 2.6.1.58 | VIBHAR_01832 or VIBHAR_01890 or VIBHAR_05719 | -
phenylacetyl-CoA:oxygen oxidoreductase (1,2-epoxidizing) | H2O + 2-(1,2-epoxy-1,2-dihydrophenyl)acetyl-CoA + NADP(+) ⇌ H(+) + dioxygen + phenylacetyl-CoA(4-) + NADPH | intracellular | 1.14.13.149 | - | -
Phenylacetate:CoA ligase | diphosphate(3-) + AMP + phenylacetyl-CoA(4-) ⇌ CoA + ATP + phenylacetate | intracellular | 6.2.1.-, 6.2.1.30 | VIBHAR_00696 | -
N-Benzoylglycine amidohydrolase | benzoate + glycine ⇌ N-benzoylglycine + H2O | intracellular | 3.5.1.32 | VIBHAR_04931 | -
Succinyl-CoA:acetyl-CoA C-acyltransferase | CoA + 3-oxoadipyl-CoA(5-) ⇌ acetyl-CoA(4-) + succinyl-CoA(5-) | intracellular | 2.3.1.-, 2.3.1.16, 2.3.1.174 | VIBHAR_00459 or VIBHAR_03121 | -
2-oxepin-2(3H)-ylideneacetyl-CoA hydrolyase | H2O + oxepin-CoA ⇌ 3-oxo-5,6-dehydrosuberyl-CoA semialdehyde | intracellular | 3.7.1.16 | - | -
3-oxo-5,6-dehydrosuberyl-CoA semialdehyde:NADP+ oxidoreductase | H2O + 3-oxo-5,6-dehydrosuberyl-CoA semialdehyde + NADP(+) ⇌ 2 H(+) + 3-oxo-5,6-dehydrosuberyl-CoA + NADPH | intracellular | 1.17.1.7 | - | -
2-(1,2-epoxy-1,2-dihydrophenyl)acetyl-CoA isomerase | oxepin-CoA ⇌ 2-(1,2-epoxy-1,2-dihydrophenyl)acetyl-CoA | intracellular | 5.3.3.18 | MetaCyc_GJCH_4471_MONOMER | -

Genes: VIBHAR_00696, VIBHAR_02177, MetaCyc_GJCH_2167_MONOMER, VIBHAR_01890, VIBHAR_01832, VIBHAR_05719, MetaCyc_GJCH_4705_MONOMER, MetaCyc_GJCH_1880_MONOMER, VIBHAR_04931, VIBHAR_05421, VIBHAR_01773, VIBHAR_00459, VIBHAR_03121, VIBHAR_03018, MetaCyc_GJCH_4620_MONOMER, VIBHAR_00460, VIBHAR_03120, MetaCyc_GJCH_4471_MONOMER, MetaCyc_GJCH_4398_MONOMER, MetaCyc_GJCH_451_MONOMER, MetaCyc_GJCH_2624_MONOMER, MetaCyc_GJCH_3008_MONOMER, MetaCyc_GJCH_2169_MONOMER